L-methionine salvage from L-homocysteine in Phaeodactylum tricornutum
Subsystem of 16bestgem Phaeodactylum tricornutum, a genome-scale metabolic model of Phaeodactylum tricornutum. It holds 3 reactions and 8 genes.

- L-homocysteine + glycine betaine → L-methionine + N,N-dimethylglycine in the cytosol. Trimethylaminoacetate:L-homosysteine S-methyltransferase, encoded by PHATRDRAFT_39914.
- a 5-methyltetrahydrofolate + L-homocysteine → L-methionine + a tetrahydrofolate in the cytosol. methionine synthase, encoded by (PHATRDRAFT_23399) or (PHATRDRAFT_28056).
- S-methyl-L-methionine + L-homocysteine → H+ + 2 L-methionine in the cytosol. Homocysteine Methyltransferase, encoded by (PHATRDRAFT_39914) or (PHATRDRAFT_48658 and PHATRDRAFT_54818 and PHATRDRAFT_48660 and PHATRDRAFT_54940) or (PHATRDRAFT_48307).